ROS detoxification in Enterococcus faecium UAA950
Subsystem of AGORA2 Enterococcus faecium UAA950, a genome-scale metabolic model of Enterococcus faecium UAA950, version 2.01. It holds 3 reactions and 3 genes.

reaction | equation | compartment | EC | gene rule | PMID
Superoxide Dismutase | 2 H+ + 2 superoxide → Hydrogen peroxide + O2 | cytosol | 1.15.1.1 | UKA_RS18265 | -
hydrogen peroxide reductase (thioredoxin) | Hydrogen peroxide + Reduced thioredoxin → 2 H2O + Oxidized thioredoxin | cytosol | 1.11.1.7 | UKA_RS08955 | -
Hydrogen-Peroxide:Hydrogen-Peroxide Oxidoreductase Ec:1.11.1.6 | 2 Hydrogen peroxide → 2 H2O + O2 | cytosol | 1.11.1.6 | UKA_RS11045 | -